# Galactose metabolism - Pediococcus pentosaceus SL4
KEGG pathway ppen00052
Organism: Pediococcus pentosaceus SL4 (Prokaryotes > Bacteria > Bacilli > Pediococcus)
Derived from the reference map by orthology, which does not show that the pathway is active here.
Class: Metabolism > Carbohydrate metabolism

## Galactose degradation, Leloir pathway, galactose => alpha-D-glucose-1P (module M00632, complete in this genome)
Step 1: D-Galactose <=> alpha-D-Galactose (R10619, EC 5.1.3.3). Catalysed by aldose 1-epimerase: T256_01135, T256_01225.
Step 2: alpha-D-Galactose => alpha-D-Galactose 1-phosphate. ATP + alpha-D-Galactose <=> ADP + alpha-D-Galactose 1-phosphate (R01092, EC 2.7.1.6). Catalysed by galactokinase: T256_00655, T256_01155.
Step 3: alpha-D-Galactose 1-phosphate + UDP-glucose <=> UDP-alpha-D-galactose + D-Glucose 1-phosphate. UDP-glucose + alpha-D-Galactose 1-phosphate <=> D-Glucose 1-phosphate + UDP-alpha-D-galactose (R00955, EC 2.7.7.12). Catalysed by UDPglucose--hexose-1-phosphate uridylyltransferase: T256_01165.
Step 4: UDP-alpha-D-galactose <=> UDP-glucose. UDP-glucose <=> UDP-alpha-D-galactose (R00291, EC 5.1.3.2). Catalysed by UDP-glucose 4-epimerase: T256_01160, T256_07285.

## Further reactions
UDP-alpha-D-galactose <=> UDP-alpha-D-galactofuranose (R00505, EC 5.4.99.9). Catalysed by UDP-galactopyranose mutase: T256_03125.
D-Tagatose 6-phosphate <=> D-Tagatose 1,6-bisphosphate. D-Tagatose 6-phosphate + ATP <=> D-Tagatose 1,6-bisphosphate + ADP (R03236, EC 2.7.1.11). Catalysed by 6-phosphofructokinase 1: T256_05375.
D-Tagatose 1,6-bisphosphate <=> Glycerone phosphate + D-Glyceraldehyde 3-phosphate (R01069, EC 4.1.2.40). Catalysed by tagatose 1,6-diphosphate aldolase: T256_00810.
D-Tagatose 6-phosphate <=> D-Tagatose 1,6-bisphosphate. CTP + D-Tagatose 6-phosphate <=> CDP + D-Tagatose 1,6-bisphosphate (R03237, EC 2.7.1.11). Catalysed by 6-phosphofructokinase 1: T256_05375.
D-Tagatose 6-phosphate <=> D-Tagatose 1,6-bisphosphate. UTP + D-Tagatose 6-phosphate <=> UDP + D-Tagatose 1,6-bisphosphate (R03238, EC 2.7.1.11). Catalysed by 6-phosphofructokinase 1: T256_05375.
D-Tagatose 6-phosphate <=> D-Tagatose 1,6-bisphosphate. ITP + D-Tagatose 6-phosphate <=> IDP + D-Tagatose 1,6-bisphosphate (R03239, EC 2.7.1.11). Catalysed by 6-phosphofructokinase 1: T256_05375.
D-Galactose <=> D-Tagatose (R13545, EC 5.3.1.4). Catalysed by L-arabinose isomerase: T256_00955.
Lactose => alpha-D-Glucose + D-Galactose. Lactose + H2O <=> alpha-D-Glucose + D-Galactose (R01678, EC 3.2.1.23). Catalysed by beta-galactosidase: T256_01145, T256_01150.
alpha-D-Glucose <=> alpha-D-Glucose 6-phosphate. ATP + alpha-D-Glucose <=> ADP + alpha-D-Glucose 6-phosphate (R01786, EC 2.7.1.2). Catalysed by glucokinase: T256_03880.
Galactan => D-Galactose. Galactan + H2O <=> D-Galactose + Galactan (R01105, EC 3.2.1.23). Catalysed by beta-galactosidase: T256_01145, T256_01150.
D-Glucose 1-phosphate <=> UDP-glucose. UTP + D-Glucose 1-phosphate <=> Diphosphate + UDP-glucose (R00289, EC 2.7.7.9). Catalysed by UTP--glucose-1-phosphate uridylyltransferase: T256_02330.
D-Glucose 1-phosphate <=> alpha-D-Glucose 6-phosphate (R00959, EC 5.4.2.2). Catalysed by phosphoglucomutase: T256_02340.
D-Galactosamine 6-phosphate => D-Tagatose 6-phosphate. D-Galactosamine 6-phosphate + H2O <=> D-Tagatose 6-phosphate + Ammonia (R08365, EC 3.5.99.-). Catalysed by D-galactosamine 6-phosphate deaminase/isomerase: agaS (T256_08645).

## Modules complete in this genome
Galactose degradation, Leloir pathway, galactose => alpha-D-glucose-1P (M00632)
UDP-Gal biosynthesis, Gal => UDP-Gal (M00554)
UDP-Galf biosynthesis, UDP-Glc => UDP-Galf (M01004)
